Caprolactam degradation in Mycobacterium leprae (strain TN)
Subsystem of Path2Models BMID000000142004, a genome-scale metabolic model of Mycobacterium leprae (strain TN). It holds 2 reactions and 8 genes.
The model assigns no subsystems; reactions are grouped by the KEGG pathway of their KEGG reaction, so a group may be only a fragment of its pathway. Arrows are two-way because the pipeline did not curate directions.

1. (3S)-3-hydroxyacyl-CoA hydro-lyase, EC 4.2.1.17
   H2O + 2,3-didehydroadipoyl-CoA <-> 3-hydroxyadipyl-CoA  (intracellular)
   Genes: ML0120 or ML1241 or ML1724 or ML2118 or ML2401 or ML2402 or ML2161
   KEGG R06942

2. (S)-3-hydroxyacyl-CoA:NAD+ oxidoreductase, EC 1.1.1.157, 1.1.1.35
   H(+) + NADH(2-) + 3-oxoadipyl-CoA(5-) <-> 3-hydroxyadipyl-CoA + NAD(+)  (intracellular)
   Genes: ML2461 or ML2161
   KEGG R06941

Genes: ML0120, ML1241, ML1724, ML2118, ML2401, ML2402, ML2161, ML2461